Glycosphingolipid biosynthesis-globo series in Homo sapiens
Subsystem of blankName (saracardoso/Metabolic_Models), a genome-scale metabolic model of Homo sapiens. It holds 10 reactions and 13 genes.

reaction | equation | compartment | EC | gene rule | PMID
MAR00806 | globotriaosylceramide + UDP-N-acetyl-D-galactosamine → globoside + H+ + UDP | lysosome | 2.4.1.79 | B3GALNT1 | - Closed in the default model.
MAR00801 | LacCer pool + UDP-galactose → globotriaosylceramide + H+ + UDP | cytosol | 2.4.1.228 | A4GALT | - Closed in the default model.
MAR00803 | globotriaosylceramide + H2O → galactose + LacCer pool | cytosol | 3.2.1.22 | GLA | - Closed in the default model.
MAR00805 | globotriaosylceramide + UDP-N-acetyl-D-galactosamine → globoside + H+ + UDP | cytosol | 2.4.1.79 | B3GALNT1 | - Closed in the default model.
MAR00807 | globoside + H2O → globotriaosylceramide + N-acetylgalactosamine | cytosol | 3.2.1.52 | HEXB or HEXD or HEXA | -
MAR00809 | globoside + UDP-galactose → galactosylgloboside + H+ + UDP | cytosol | 2.4.1.- | B3GALT5 | -
MAR00812 | CMP-N-acetylneuraminate + galactosylgloboside → CMP + monosialylgalactosylgloboside | cytosol | 2.4.99.4 | ST3GAL1 or ST3GAL4 or ST3GAL2 | -
MAR00814 | monosialylgalactosylgloboside + UDP-N-acetyl-D-galactosamine → H+ + UDP + V3(NeuAc)2-Gb5Cer | cytosol | 2.4.99.8 | ST8SIA1 | -
MAR00810 | globoside + UDP-N-acetyl-D-galactosamine → H+ + IV3GalNAca-Gb4Cer + UDP | cytosol | 2.4.1.88 | GBGT1 | - Closed in the default model.
MAR00811 | H2O + IV3GalNAca-Gb4Cer → globoside + N-acetylgalactosamine | cytosol | 3.2.1.49 | NAGA | - Closed in the default model.

Genes: A4GALT, GLA, B3GALNT1, HEXB, HEXD, HEXA, B3GALT5, GBGT1, NAGA, ST3GAL1, ST3GAL4, ST3GAL2, ST8SIA1